Other in Komagataella phaffii GS115
Subsystem of P. pastoris model iMT1026 v3 (ymorningrock/ferulic-acid-tolerance), a genome-scale metabolic model of Komagataella phaffii GS115. It holds 10 reactions and 14 genes.

1. HCO3 equilibration reaction, EC 4.2.1.1
   H2O + CO2 <=> H+ + Bicarbonate  (cytosol)

2. HCO3 equilibration reaction, EC 4.2.1.1
   H2O + CO2 <=> H+ + Bicarbonate  (mitochondria)

3. Carbonate dehydratase, EC 4.2.1.1
   H+ + Bicarbonate <=> H2O + CO2  (mitochondria)
   Genes: PAS_chr4_0578

4. HCO3 equilibrium reaction, nuclear, EC 4.2.1.1
   H2O + CO2 <=> H+ + Bicarbonate  (nucleus)

5. 3-Sulfino-L-alanine carboxy-lyase, EC 4.1.1.29
   H+ + 3-Sulfino-L-alanine => CO2 + Hypotaurine  (cytosol)
   Genes: PAS_chr3_0965 or PAS_chr2-1_0343

6. Leukotriene A-4 hydrolase, EC 3.3.2.6
   H2O + Leukotriene A4 => Leukotriene B4  (cytosol)
   Genes: PAS_chr2-1_0487

7. flavanone,2-oxoglutarate:oxygen oxidoreductase (3-hydroxylating), EC 1.14.11.9
   2-Oxoglutarate + Oxygen + 4',5,7-trihydroxyflavan-4-one => CO2 + Succinate + Dihydrokaempferol  (cytosol)
   Genes: PAS_chr3_0366

8. cis-3,4-leucopelargonidin:NADP+ 4-oxidoreductase, EC 1.1.1.219
   H+ + NADPH + Dihydrokaempferol => NADP + cis-3,4-Leucopelargonidin  (cytosol)
   Genes: PAS_chr3_0014 or PAS_chr3_0446 or PAS_chr3_0447 or PAS_chr3_0448 or PAS_chr3_0449 or PAS_chr4_0336

9. Taurine dioxygenase, EC 1.14.11.17
   2-Oxoglutarate + Oxygen + Taurine => H+ + CO2 + Succinate + Sulfite + Aminoacetaldehyde  (cytosol)
   Genes: PAS_chr2-1_0014 or PAS_chr2-1_0198 or PAS_c034_0014

10. Hydrogen-sulfide:ferredoxin oxidoreductase, EC 1.8.7.1
   8 H+ + 6 Reduced ferredoxin + Sulfite => 3 H2O + 6 Oxidized ferredoxin + Hydrogen sulfide  (cytosol)